AGORA2 Escherichia coli MS 200 1: Plant polysaccharide degradation
Organism: Escherichia coli MS 200 1
5 reactions and 4 genes.

1. UDP-apiose:apigenin 7-O-beta-D-glucoside 2-O-beta-D-apiofuranosyltransferase (ABGAFT)
   Apigenin 7-O-beta-D-glucoside + UDP-apiose <=> Apigenin 7-O-[beta-D-apiosyl-(1->2)-beta-D-glucoside] + H+ + UDP  (cytosol)
   Genes: HMPREF9553_RS00980

2. ATP:L-arabinose 1-phosphotransferase (ARABPT)
   L-arabinose + ATP <=> ADP + beta-L-Arabinose 1-phosphate  (cytosol)
   Genes: WP_000144094.1 or HMPREF9553_RS10760

3. a-galactosidase (melibiose) (GALS3), EC 3.2.1.22
   H2O + Melibiose => D-Galactose + D-glucose  (cytosol)
   Genes: HMPREF9553_RS03725

4. a-galactosidase (stachyose) (STYSGH), EC 3.2.1.22
   H2O + Stachyose <=> D-Galactose + Raffinose  (cytosol)
   Genes: HMPREF9553_RS03725

5. Raffinose galactohydrolase (RAFGH), EC 3.2.1.22
   H2O + Raffinose => D-Galactose + Sucrose  (cytosol)
   Genes: HMPREF9553_RS03725

Genes: HMPREF9553_RS00980, WP_000144094.1, HMPREF9553_RS10760, HMPREF9553_RS03725